De Novo Triacylglycerol Biosynthesis TG(18:3(6Z,9Z,12Z)/18:3(6Z,9Z,12Z)/18:3(9Z,12Z,15Z)) (SMP0075612, PW076628)

Organism: Bos taurus
Category: Metabolic

Summary
A triglyceride (TG, triacylglycerol, TAG, or triacylglyceride) is an ester derived from glycerol and three fatty acids. Triglycerides are the main constituents of body fat in humans and other animals, as well as vegetable fat. They are also present in the blood to enable the bidirectional transference of adipose fat and blood glucose from the liver, and are a major component of human skin oils (Wikipedia). De novo biosynthesis of triglycerides is also known as the phosphatidic acid pathway, and it is mainly associated with the liver and adipose tissue. All membrane-localized enzymes are coloured dark green in the image. First, dihydroxyacetone phosphate (or glycerone phosphate) from glycolysis is used by the cytosolic enzyme glycerol-3-phosphate dehydrogenase [NAD(+)] to synthesize sn-glycerol 3-phosphate. Second, the mitochondrial outer membrane enzyme glycerol-3-phosphate acyltransferase esterifies an acyl-group to the sn-1 position of sn-glycerol 3-phosphate to form 1-acyl-sn-glycerol 3-phosphate (lysophosphatidic acid or LPA). The next three steps are localized to the endoplasmic reticulum membrane. The enzyme 1-acyl-sn-glycerol-3-phosphate acyltransferase converts LPA into phosphatidic acid (1,2-diacyl-sn-glycerol 3-phosphate) by esterifying an acyl-group to the sn-2 position of the glycerol backbone. Next, magnesium-dependent phosphatidate phosphatase catalyzes the conversion of phosphatidic acid into diacylglycerol. Last, the enzyme diacylglycerol O-acyltransferase synthesizes triacylglycerol from diacylglycerol and a fatty acyl-CoA.

Steps
1. NADH + Dihydroxyacetone phosphate + Hydrogen Ion => NAD + Glycerol 3-phosphate; catalyst: Glycerol-3-phosphate dehydrogenase [NAD(+)], cytoplasmic (GPD1)
2. gamma-Linolenoyl-CoA + Glycerol 3-phosphate => Coenzyme A + LPA(18:3(6Z,9Z,12Z)/0:0); catalyst: Dihydroxyacetone phosphate acyltransferase (GNPAT)
3. Transport: LPA(18:3(6Z,9Z,12Z)/0:0) [Mitochondrial Outer Membrane] => LPA(18:3(6Z,9Z,12Z)/0:0) [Endoplasmic Reticulum Membrane]
4. LPA(18:3(6Z,9Z,12Z)/0:0) + gamma-Linolenoyl-CoA => Coenzyme A + PA(18:3(6Z,9Z,12Z)/18:3(6Z,9Z,12Z)); catalyst: 1-acyl-sn-glycerol-3-phosphate acyltransferase alpha (AGPAT1)
5. Water + PA(18:3(6Z,9Z,12Z)/18:3(6Z,9Z,12Z)) => DG(18:3(6Z,9Z,12Z)/18:3(6Z,9Z,12Z)/0:0) + Phosphate; catalyst: Lipin 1 (LPIN1)
6. alpha-Linolenoyl-CoA + DG(18:3(6Z,9Z,12Z)/18:3(6Z,9Z,12Z)/0:0) => Coenzyme A + TG(18:3(6Z,9Z,12Z)/18:3(6Z,9Z,12Z)/18:3(9Z,12Z,15Z)); catalyst: Diacylglycerol O-acyltransferase 1 (DGAT1)

Linked pathways
Glycolysis via Dihydroxyacetone phosphate

Proteins
Glycerol-3-phosphate dehydrogenase [NAD(+)], cytoplasmic (GPD1, Q5EA88); Dihydroxyacetone phosphate acyltransferase (GNPAT, A4IF87); Lipin 1 (LPIN1, E1BPE8); Diacylglycerol O-acyltransferase 1 (DGAT1, Q8MK44); 1-acyl-sn-glycerol-3-phosphate acyltransferase alpha (AGPAT1, Q95JH2)

Metabolites
Coenzyme A; DG(18:3(6Z,9Z,12Z)/18:3(6Z,9Z,12Z)/0:0); Dihydroxyacetone phosphate; Glycerol 3-phosphate; Hydrogen Ion; LPA(18:3(6Z,9Z,12Z)/0:0); NAD; NADH; PA(18:3(6Z,9Z,12Z)/18:3(6Z,9Z,12Z)); Phosphate; TG(18:3(6Z,9Z,12Z)/18:3(6Z,9Z,12Z)/18:3(9Z,12Z,15Z)); Water; alpha-Linolenoyl-CoA; gamma-Linolenoyl-CoA